mba_model (PhysiCelldFBA/dfba_sbml_models): Nucleotide Metabolism
Organism: an organism or community that the file does not name
103 reactions and 62 genes.

- AMP + ATP ⇌ 2 ADP in the cytoplasm. adenylate kinase (EC 2.7.4.3), encoded by Mbar_A0086.
- AMP + Inorganic-triphosphate ⇌ ADP + Diphosphate in the cytoplasm. adenylate kinase Inorganic triphosphate (EC 2.7.4.3), encoded by Mbar_A0086.
- AMP + GTP ⇌ ADP + GDP in the cytoplasm. adentylate kinase GTP (EC 2.7.4.10, 2.7.4.4), encoded by Mbar_A0086.
- ATP → cAMP + Diphosphate in the cytoplasm. adenylate cyclase (EC 4.6.1.1), encoded by Mbar_A0548.
- 5-amino-1-5-phospho-D-ribosyl-imidazole-4-carboxylate ⇌ 5-phosphoribosyl-5-carboxyaminoimidazole in the cytoplasm. phosphoribosylaminoimidazole carboxylase mutase rxn (EC 5.4.99.18), encoded by Mbar_A3125 or Mbar_A0762 or Mbar_A3291.
- Cytosine + H2O + H → Ammonium + Uracil in the cytoplasm. Cytosine deaminase (EC 3.5.4.1), encoded by Mbar_A3003.
- Deoxyuridine + Phosphate ⇌ 2-Deoxy-D-ribose-1-phosphate + Uracil in the cytoplasm. deoxyuridine phosphorylase (EC 2.4.2.1, 2.4.2.2, 2.4.2.3), encoded by Mbar_A3188.
- Phosphate + Thymidine ⇌ 2-Deoxy-D-ribose-1-phosphate + Thymine in the cytoplasm. thymidine phosphorylase (EC 2.4.2.2, 2.4.2.4), encoded by Mbar_A3188.
- alpha-D-Ribose-5-phosphate + Uracil ⇌ H2O + Pseudouridine-5-phosphate in the cytoplasm. yUMP synthetase, encoded by Mbar_A0082 or Mbar_A1332 or Mbar_A3206.
- ATP + CMP ⇌ ADP + CDP in the cytoplasm. cytidylate kinase CMP (EC 2.7.4.14, 2.7.4.25), encoded by Mbar_A0083.
- ATP + CDP ⇌ ADP + CTP in the cytoplasm. nucleoside diphosphate kinase ATPCDP (EC 2.7.4.6), encoded by Mbar_A3385.
- ATP + Ammonium + UTP ⇌ ADP + CTP + 2 H + Phosphate in the cytoplasm. CTP synthase NH3 (EC 6.3.4.2), encoded by Mbar_A3518.
- CTP + H2O → CDP + H + Phosphate in the cytoplasm. nucleoside triphosphatase CTP (EC 3.6.1.15, 3.6.1.5), encoded by Mbar_A0278.
- CDP + Reduced-thioredoxin → dCDP + H2O + Oxidized-thioredoxin in the cytoplasm. ribonucleoside diphosphate reductase CDP (EC 1.17.4.1), encoded by Mbar_A3615.
- ATP + dCMP ⇌ ADP + dCDP in the cytoplasm. cytidylate kinase dCMP (EC 2.7.4.13, 2.7.4.14, 2.7.4.25), encoded by Mbar_A0083.
- ATP + dCDP ⇌ ADP + dCTP in the cytoplasm. nucleoside diphosphate kinase ATPdCDP (EC 2.7.4.6), encoded by Mbar_A3385.
- dCTP + H2O + H → dUTP + Ammonium in the cytoplasm. dCTP deaminase (EC 3.5.4.13), encoded by (Mbar_A0489 or Mbar_A1048) and Mbar_A0752.
- ATP + dUDP ⇌ ADP + dUTP in the cytoplasm. nucleoside diphosphate kinase ATPdUDP (EC 2.7.4.6), encoded by Mbar_A3385.
- dUTP + H2O → dUDP + H + Phosphate in the cytoplasm. nucleoside triphosphatase dUTP (EC 3.6.1.15, 3.6.1.39), encoded by Mbar_A0278.
- ATP + dUMP ⇌ ADP + dUDP in the cytoplasm. uridylate kinase dUMP (EC 2.7.4.13, 2.7.4.4, 2.7.4.9), encoded by Mbar_A0788 or Mbar_A0083.
- dUTP + H2O → dUMP + H + Diphosphate in the cytoplasm. dUTP nucleotidohydrolase (EC 3.6.1.-, 3.6.1.23, 3.6.1.9), encoded by (Mbar_A0489 or Mbar_A1048) and Mbar_A0752.
- dCMP + H2O + H ⇌ dUMP + Ammonium in the cytoplasm. dCMP deaminase (EC 3.5.4.12), encoded by Mbar_A0853.
- dUMP + 5-10-Methylenetetrahydrofolate → 7-8-Dihydrofolate + dTMP in the cytoplasm. thymidylate synthase (EC 2.1.1.45), encoded by Mbar_A0890 or Mbar_A2087.
- ATP + dTMP ⇌ ADP + dTDP in the cytoplasm. dTMP kinase (EC 2.7.4.12, 2.7.4.13, 2.7.4.9), encoded by Mbar_A1098.
- ATP + dTDP ⇌ ADP + dTTP in the cytoplasm. nucleoside diphosphate kinase ATPdTDP (EC 2.7.4.6), encoded by Mbar_A3385.
- dTTP + H2O → dTDP + H + Phosphate in the cytoplasm. nucleoside triphosphatase dTTP (EC 3.6.1.39, 3.6.1.5), encoded by Mbar_A0278.
- dTMP + H2O → Phosphate + Thymidine in the cytoplasm. Thymidylate 5'-phosphohydrolase (EC 3.1.3.35, 3.1.3.5, 3.1.3.89), encoded by Mbar_A1192.
- ATP + Thymidine → ADP + dTMP + H in the cytoplasm. thymidine kinase ATPthymidine (EC 2.7.1.145, 2.7.1.21), encoded by Mbar_A1098.
- dUMP + H2O → Deoxyuridine + Phosphate in the cytoplasm. dUMP hydrolase (EC 3.1.3.5, 3.1.3.89), encoded by Mbar_A1192.
- dCTP + H2O → dCDP + H + Phosphate in the cytoplasm. nucleoside triphosphatase dCTP (EC 3.6.1.15), encoded by Mbar_A0278.
- CTP + dCMP ⇌ CDP + dCDP in the cytoplasm. cytidylate kinase (dCMP), encoded by Mbar_A0083.
- H + Nicotinamide-adenine-dinucleotide-phosphate--reduced + Oxidized-thioredoxin → Nicotinamide-adenine-dinucleotide-phosphate + Reduced-thioredoxin in the cytoplasm. thioredoxin reductase NADPH (EC 1.6.4.5, 1.8.1.9), encoded by Mbar_A0633 or Mbar_A2310 or Mbar_A2898.
- ADP + Reduced-thioredoxin → dADP + H2O + Oxidized-thioredoxin in the cytoplasm. ribonucleoside diphosphate reductase ADP (EC 1.17.4.1), encoded by Mbar_A3615.
- dAMP + dATP ⇌ 2 dADP in the cytoplasm. adenylate kinase d form, encoded by Mbar_A0086.
- ATP + dAMP ⇌ ADP + dADP in the cytoplasm. deoxyadenylate kinase (EC 2.7.4.11, 2.7.4.13, 2.7.4.3), encoded by Mbar_A0086.
- ATP + dADP ⇌ ADP + dATP in the cytoplasm. nucleoside diphosphate kinase ATPdADP (EC 2.7.4.6), encoded by Mbar_A3385.
- dATP + H2O → dADP + H + Phosphate in the cytoplasm. nucleoside triphosphatase dATP, encoded by Mbar_A0278.
- dATP + H2O + H → Ammonium + dITP in the cytoplasm. dATP amine hydrolysis (spontaneous), no gene assigned.
- ATP + dIDP ⇌ ADP + dITP in the cytoplasm. ATP:dIDP phosphotransferase (EC 2.7.4.6), encoded by Mbar_A3385.
- GDP + Reduced-thioredoxin → dGDP + H2O + Oxidized-thioredoxin in the cytoplasm. ribonucleoside diphosphate reductase GDP (EC 1.17.4.1), encoded by Mbar_A3615.
- ATP + dGDP ⇌ ADP + dGTP in the cytoplasm. nucleoside diphosphate kinase ATPdGDP (EC 2.7.4.6), encoded by Mbar_A3385.
- dGTP + H2O → dGDP + H + Phosphate in the cytoplasm. nucleoside triphosphatase dGTP (EC 3.6.1, 3.6.1.15), encoded by Mbar_A0278.
- Reduced-thioredoxin + UDP → dUDP + H2O + Oxidized-thioredoxin in the cytoplasm. ribonucleoside diphosphate reductase UDP (EC 1.17.4.1), encoded by Mbar_A3615.
- ATP + Reduced-thioredoxin → dATP + H2O + Oxidized-thioredoxin in the cytoplasm. ribonucleoside triphosphate reductase ATP (EC 1.17.4.2), encoded by Mbar_A1037.
- GTP + Reduced-thioredoxin → dGTP + H2O + Oxidized-thioredoxin in the cytoplasm. ribonucleoside triphosphate reductase GTP (EC 1.17.4.2), encoded by Mbar_A1037.
- CTP + Reduced-thioredoxin → dCTP + H2O + Oxidized-thioredoxin in the cytoplasm. ribonucleoside triphosphate reductase CTP (EC 1.17.4.2), encoded by Mbar_A1037.
- Reduced-thioredoxin + UTP → dUTP + H2O + Oxidized-thioredoxin in the cytoplasm. ribonucleoside triphosphate reductase UTP (EC 1.17.4.2), encoded by Mbar_A1037.
- S-Dihydroorotate + coenzyme-ferredoxin-420-2-oxidized + H ⇌ coenzyme-ferredoxin-420-2-reduced + Orotate in the cytoplasm. dihydroorotic acid dehydrogenase f420, encoded by Mbar_A1466 and Mbar_A1467.
- Orotidine-5-phosphate + Diphosphate ⇌ Orotate + 5-Phospho-alpha-D-ribose-1-diphosphate in the cytoplasm. orotate phosphoribosyltransferase (EC 2.4.2.10), encoded by Mbar_A0547 or Mbar_A3471 or Mbar_A3515.
- Adenine + 5-Phospho-alpha-D-ribose-1-diphosphate → AMP + Diphosphate in the cytoplasm. adenine phosphoribosyltransferase (EC 2.4.2.7, 2.4.2.8), encoded by Mbar_A1633.
- Guanine + 5-Phospho-alpha-D-ribose-1-diphosphate → GMP + Diphosphate in the cytoplasm. guanine phosphoribosyltransferase (EC 2.4.2.22, 2.4.2.7, 2.4.2.8), encoded by Mbar_A0913 or Mbar_A3178.
- ATP + GMP ⇌ ADP + GDP in the cytoplasm. guanylate kinase GMPATP (EC 2.7.4.8), no gene assigned.
- GMP + H2O → Phosphate + Guanosine in the cytoplasm. Guanosine 5'-monophosphate phosphohydrolase (EC 3.1.3.5), encoded by Mbar_A1192.
- ATP + Guanosine → ADP + GMP + H in the cytoplasm. Guanosine phosphorylation (EC 2.7.1.73), encoded by Mbar_A2903.
- Hypoxanthine + 5-Phospho-alpha-D-ribose-1-diphosphate → IMP + Diphosphate in the cytoplasm. hypoxanthine phosphoribosyltransferase Hypoxanthine (EC 2.4.2.8), encoded by Mbar_A0913 or Mbar_A3178.
- H2O + IMP ⇌ 5-Formamido-1-5-phospho-D-ribosyl-imidazole-4-carboxamide in the cytoplasm. IMP cyclohydrolase (EC 2.1.2.3, 3.5.4.10), encoded by Mbar_A0571.
- 10-Formyltetrahydrofolate + 5-Amino-1-5-Phospho-D-ribosyl-imidazole-4-carboxamide ⇌ 5-Formamido-1-5-phospho-D-ribosyl-imidazole-4-carboxamide + 5-6-7-8-Tetrahydrofolate in the cytoplasm. phosphoribosylaminoimidazolecarboxamide formyltransferase (EC 2.1.2.3), encoded by Mbar_A0571.
- 5-Amino-1-5-Phospho-D-ribosyl-imidazole-4-carboxamide + ATP + Formate ⇌ ADP + 5-Formamido-1-5-phospho-D-ribosyl-imidazole-4-carboxamide + Phosphate in the cytoplasm. 5-formaminoimidazole-4-carboxamide-1-beta-D-ribofuranosyl, encoded by Mbar_A0288 or Mbar_A1334.
- 10-Formyltetrahydrofolate + N1-5-Phospho-D-ribosyl-glycinamide ⇌ N2-Formyl-N1-5-phospho-D-ribosyl-glycinamide + H + 5-6-7-8-Tetrahydrofolate in the cytoplasm. phosphoribosylglycinamide formyltransferase (EC 2.1.2.2), encoded by Mbar_A1295 or Mbar_A2317.
- ATP + N2-Formyl-N1-5-phospho-D-ribosyl-glycinamide + L-Glutamine + H2O → ADP + 2-Formamido-N1-5-phospho-D-ribosyl-acetamidine + L-Glutamate + H + Phosphate in the cytoplasm. phosphoribosylformylglycinamidine synthase (EC 6.3.5.3), encoded by Mbar_A2755 or Mbar_A2756 or Mbar_A0536.
- ATP + 2-Formamido-N1-5-phospho-D-ribosyl-acetamidine → ADP + 5-amino-1-5-phospho-D-ribosyl-imidazole + 2 H + Phosphate in the cytoplasm. phosphoribosylaminoimidazole synthase (EC 6.3.3.1), encoded by Mbar_A0862.
- 5-amino-1-5-phospho-D-ribosyl-imidazole + ATP + Bicarbonate → 5-phosphoribosyl-5-carboxyaminoimidazole + ADP + H + Phosphate in the cytoplasm. phosphoribosylaminoimidazole carboxylase (EC 6.3.4.18), encoded by Mbar_A3125 or Mbar_A0762 or Mbar_A3291.
- H2O + IMP + Nicotinamide-adenine-dinucleotide → H + Nicotinamide-adenine-dinucleotide--reduced + Xanthosine-5-phosphate in the cytoplasm. IMP dehydrogenase (EC 1.1.1.205), encoded by Mbar_A0967.
- H2O + 2 Nicotinamide-adenine-dinucleotide + UDP-N-acetyl-D-mannosamine ⇌ 3 H + 2 Nicotinamide-adenine-dinucleotide--reduced + UDP-N-acetyl-D-mannosaminouronate in the cytoplasm. UDP-N-acetyl-D-mannosamine oxidoreductase (EC 1.1.1.336), encoded by Mbar_A1139.
- ATP + Ammonium + Xanthosine-5-phosphate → AMP + GMP + 2 H + Diphosphate in the cytoplasm. GMP synthase (EC 6.3.5.2), encoded by Mbar_A0919 and Mbar_A1178.
- H2O + Xanthosine-5-phosphate → Phosphate + Xanthosine in the cytoplasm. Xanthosine 5'-phosphate phosphohydrolase (EC 3.1.3.5), encoded by Mbar_A1192.
- H2O + IMP → Phosphate + Inosine in the cytoplasm. Inosine 5'-monophosphate phosphohydrolase (EC 3.1.3.5, 3.1.3.99), encoded by Mbar_A1192.
- ATP + Inosine → ADP + H + IMP in the cytoplasm. Inosine phosphorylation (EC 2.7.1.73), encoded by Mbar_A2903.
- 5-Phospho-alpha-D-ribose-1-diphosphate + Xanthine → Diphosphate + Xanthosine-5-phosphate in the cytoplasm. xanthine phosphoribosyltransferase (EC 2.4.2.22, 2.4.2.8), encoded by Mbar_A0913 or Mbar_A3178.
- S-Dihydroorotate + H2O ⇌ N-Carbamoyl-L-aspartate + H in the cytoplasm. dihydroorotase (EC 3.5.2.3), encoded by Mbar_A1783.
- Guanine + H2O + H → Ammonium + Xanthine in the cytoplasm. guanine deaminase (EC 3.5.4.3), encoded by Mbar_A3252.
- 5-Methylthioadenosine + Phosphate → 5-Methylthio-5-deoxy-D-ribose-1-phosphate + Adenine in the cytoplasm. 5 methylthioadenosine phosphorylase (EC 2.4.2.28), encoded by Mbar_A3594.
- 5-Methylthio-5-deoxy-D-ribose-1-phosphate → 5-Methylthio-5-deoxy-D-ribulose 1-phosphate in the cytoplasm. 5-Methylthio-5-deoxy-D-ribose-1-phosphate ketol-isomerase (EC 5.3.1.23), encoded by Mbar_A1041.
- Adenine + H2O + H → Hypoxanthine + Ammonium in the cytoplasm. adenine deaminase (EC 3.5.4.2), encoded by Mbar_A3342.
- ATP + GDP ⇌ ADP + GTP in the cytoplasm. nucleoside diphosphate kinase ATPGDP (EC 2.7.4.6), encoded by Mbar_A3385.
- ATP + UDP ⇌ ADP + UTP in the cytoplasm. nucleoside diphosphate kinase ATPUDP (EC 2.7.4.6), encoded by Mbar_A3385.
- ATP + L-Glutamine + H2O + UTP → ADP + CTP + L-Glutamate + 2 H + Phosphate in the cytoplasm. CTP synthase glutamine (EC 6.3.4.2), encoded by Mbar_A3518.
- H2O + UTP → H + Phosphate + UDP in the cytoplasm. nucleoside triphosphatase UTP (EC 3.1.3.2, 3.6.1.15, 3.6.1.39), encoded by Mbar_A0278.
- ATP + H2O → ADP + H + Phosphate in the cytoplasm. nucleoside triphosphatase ATP (EC 3.6.1.15, 3.6.1.3, 3.6.1.5), encoded by Mbar_A0278.
- GTP + H2O → GDP + H + Phosphate in the cytoplasm. nucleoside triphosphatase GTP (EC 3.6.1.15, 3.6.1.5, 3.6.5.1), encoded by Mbar_A0278.
- H + Orotidine-5-phosphate → CO2 + UMP in the cytoplasm. orotidine 5 phosphate decarboxylase (EC 4.1.1.23), encoded by Mbar_A0060.
- ATP + UMP ⇌ ADP + UDP in the cytoplasm. UMP kinase (EC 2.7.4.14, 2.7.4.22, 2.7.4.4), encoded by Mbar_A0788 or Mbar_A0083.
- H2O + UMP → Phosphate + Uridine in the cytoplasm. Uridine 5'-monophosphate phosphohydrolase (EC 3.1.3.5), encoded by Mbar_A1192.
- ATP + Glycine + 5-Phospho-beta-D-ribosylamine ⇌ ADP + N1-5-Phospho-D-ribosyl-glycinamide + H + Phosphate in the cytoplasm. phosphoribosylglycinamide synthase (EC 6.3.4.13), encoded by Mbar_A3513.
- 5-amino-1-5-phospho-D-ribosyl-imidazole-4-carboxylate + L-Aspartate + ATP ⇌ S-2-5-Amino-1-5-phospho-D-ribosyl-imidazole-4-carboxamidosuccinate + ADP + H + Phosphate in the cytoplasm. phosphoribosylaminoimidazolesuccinocarboxamide synthase, encoded by Mbar_A0531.
- S-2-5-Amino-1-5-phospho-D-ribosyl-imidazole-4-carboxamidosuccinate → 5-Amino-1-5-Phospho-D-ribosyl-imidazole-4-carboxamide + Fumarate in the cytoplasm. adenylosuccinate lyase, encoded by Mbar_A0673.
- GTP + H2O → 7-8-dihydronepterin-2-3-cyclicphosphate + Formate + Diphosphate in the cytoplasm. GTP cyclohydrolase IV, encoded by Mbar_A1183.
- GTP + 3 H2O → 2 H + 2 Phosphate + 2-amino-5-formylamino-6-ribosylamino-4(3H)-pyrimidinone 50-monophosphate in the cytoplasm. GTP cyclohydrolase III, no gene assigned.
- ATP + H2O + H → ITP + Ammonium in the cytoplasm. ATP amine hydrolysis (spontaneous) (EC 3.5.4.17, 3.5.4.18), no gene assigned.
- AMP + ITP ⇌ ADP + IDP in the cytoplasm. adentylate kinase ITP, encoded by Mbar_A0086.
- ATP + IDP ⇌ ADP + ITP in the cytoplasm. nucleoside diphosphate kinase ATPIDP (EC 2.7.4.6), encoded by Mbar_A3385.
- Deamino-NAD + H2O → AMP + 2 H + Nicotinate-D-ribonucleotide in the cytoplasm. Deamino-NAD+ nucleotidohydrolase (EC 3.6.1.22, 3.6.1.9), encoded by Mbar_A2829.
- GTP + H2O + H → Ammonium + XTP in the cytoplasm. GTP amine hydrolysis (spontaneous), no gene assigned.
- H2O + XTP → H + Diphosphate + Xanthosine-5-phosphate in the cytoplasm. Nucleoside triphosphate pyrophosphorylase (xtp) (EC 3.6.1.-, 3.6.1.66), encoded by Mbar_A0278.
- GTP → Diphosphate + 3',5'-Cyclic GMP in the cytoplasm. GTP diphosphate-lyase (cyclizing; 3',5'-cyclic-GMP-forming) (EC 4.6.1.1, 4.6.1.2), encoded by Mbar_A0548.
- dCMP + H2O → Phosphate + Deoxycytidine in the cytoplasm. 2'-Deoxycytidine 5'-monophosphate phosphohydrolase (EC 3.1.3.5, 3.1.3.89), encoded by Mbar_A1192.
- CMP + H2O → Phosphate + Cytidine in the cytoplasm. Cytidine-5'-monophosphate phosphohydrolase (EC 3.1.3.5, 3.1.3.91), encoded by Mbar_A1192.
- ATP + Cytidine → ADP + CMP + H in the cytoplasm. cytidine kinase (ATP) (EC 2.7.1.213, 2.7.1.48), encoded by Mbar_A2903.
- dAMP + H2O ⇌ Phosphate + Deoxyadenosine in the cytoplasm. 2'-Deoxyadenosine 5'-monophosphate phosphohydrolase (EC 3.1.3.5, 3.1.3.89), encoded by Mbar_A1192.
- AMP + H2O → Adenosine + Phosphate in the cytoplasm. Adenosine 5'-monophosphate phosphohydrolase (EC 3.1.3.5), encoded by Mbar_A1192.
- Adenosine + ATP → ADP + AMP + H in the cytoplasm. adenosine kinase (EC 2.7.1.20, 2.7.1.74), encoded by Mbar_A0086.
- H2O + dGMP ⇌ Phosphate + Deoxyguanosine in the cytoplasm. 2'-Deoxyguanosine 5'-monophosphate phosphohydrolase (EC 3.1.3.5, 3.1.3.89), encoded by Mbar_A1192.
- ATP + Phosphate ⇌ ADP + Diphosphate in the cytoplasm. Polyphosphate kinase, encoded by Mbar_A1195.

Genes: Mbar_A3342, Mbar_A0086, Mbar_A0548, Mbar_A1633, Mbar_A0673, Mbar_A0571, Mbar_A3125, Mbar_A0762, Mbar_A3291, Mbar_A3003, Mbar_A3518, Mbar_A0083, Mbar_A0853, Mbar_A0489, Mbar_A1048, Mbar_A0752, Mbar_A1466, Mbar_A1467, Mbar_A1783, Mbar_A1098, Mbar_A3188, Mbar_A1295, Mbar_A2317, Mbar_A0919, Mbar_A1178, Mbar_A3252, Mbar_A0913, Mbar_A3178, Mbar_A0967, Mbar_A3594, Mbar_A3385, Mbar_A0278, Mbar_A0060, Mbar_A0547, Mbar_A3471, Mbar_A3515, Mbar_A3513, Mbar_A0862, Mbar_A0531, Mbar_A2755, Mbar_A2756, Mbar_A0536, Mbar_A3615, Mbar_A1037, Mbar_A0890, Mbar_A2087, Mbar_A0633, Mbar_A2310, Mbar_A2898, Mbar_A0788, Mbar_A0082, Mbar_A1332, Mbar_A3206, Mbar_A0288, Mbar_A1334, Mbar_A1139, Mbar_A1183, Mbar_A2903, Mbar_A2829, Mbar_A1041, Mbar_A1192, Mbar_A1195